Glycerophospholipid metabolism in Acinetobacter baumannii ABNIH15 (part 1 of 2)
Subsystem of AGORA2 Acinetobacter baumannii ABNIH15, a genome-scale metabolic model of Acinetobacter baumannii ABNIH15, version 2.01. It holds 182 reactions and 24 genes.

1. 14-methyl-hexa-decanoyl-ACP[acyl-carrier-protein] transferase, EC 2.3.1.180
   14-methyl-hexa-decanoyl-ACP + CoA <=> acyl carrier protein + fa12coa,Anteiso-C17:0 CoA Anteisoheptadecanoyl-CoA  (cytosol)
   Genes: ABNIH15_RS26670 or ABNIH15_RS31335

2. 2-methylbutanoyl-CoA[acyl-carrier-protein] transferase, EC 2.3.1.180
   2-methylbutanoyl-CoA(4-) + acyl carrier protein <=> 2-methylbutanoyl-ACP,2-methylbutyryl-ACP + CoA  (cytosol)
   Genes: ABNIH15_RS31335 or ABNIH15_RS26670

3. 12-methyl-tetra-decanoyl-ACP[acyl-carrier-protein] transferase, EC 2.3.1.180
   12-methyl-tetra-decanoyl-ACP + CoA <=> acyl carrier protein + fa4coa,Anteiso-C15:0 CoA Anteisopentadecanoyl-CoA  (cytosol)
   Genes: ABNIH15_RS26670 or ABNIH15_RS31335

4. 2-methylpropionyl-CoA[acyl-carrier-protein] transferase, EC 2.3.1.180
   acyl carrier protein + isobutyryl-CoA(4-) <=> 2-methylpropionyl-ACP,isobutyryl-ACP + CoA  (cytosol)
   Genes: ABNIH15_RS26670 or ABNIH15_RS31335

5. 14-methyl-pentadecanoyl-ACP[acyl-carrier-protein] transferase, EC 2.3.1.180
   14-methyl-pentadecanoyl-ACP + CoA <=> acyl carrier protein + fa6coa,Iso-C16:0 CoA Isohexadecanoyl-CoA  (cytosol)
   Genes: ABNIH15_RS31335 or ABNIH15_RS26670

6. 15-methyl-hexa-decanoyl-ACP[acyl-carrier-protein] transferase, EC 2.3.1.180
   15-methyl-hexa-decanoyl-ACP + CoA <=> acyl carrier protein + fa11coa, Iso-C17:0 CoA Isoheptadecanoyl-CoA  (cytosol)
   Genes: ABNIH15_RS31335 or ABNIH15_RS26670

7. 13-methyl-tetra-decanoyl-ACP[acyl-carrier-protein] transferase, EC 2.3.1.180
   13-methyl-tetra-decanoyl-ACP + CoA <=> acyl carrier protein + fa3coa,Iso-C15:0 CoA Isopentadecanoyl-CoA  (cytosol)
   Genes: ABNIH15_RS26670 or ABNIH15_RS31335

8. 12-methyl-tridecanoyl-ACP[acyl-carrier-protein] transferase, EC 2.3.1.180
   12-methyl-tridecanoyl-ACP + CoA <=> acyl carrier protein + fa1coa,Iso-C14:0 CoA Isotetradecanoyl-CoA  (cytosol)
   Genes: ABNIH15_RS26670 or ABNIH15_RS31335

9. 3-methylbutanoyl-CoA[acyl-carrier-protein] transferase, EC 2.3.1.180
   acyl carrier protein + Isovaleryl-CoA <=> 3-methylbutanoyl-ACP,isovaleryl-ACP + CoA  (cytosol)
   Genes: ABNIH15_RS26670 or ABNIH15_RS31335

10. hexadecanoyl-ACP[acyl-carrier-protein] transferase, EC 2.3.1.180
   CoA + Palmitoyl-ACP (n-C16:0ACP) <=> acyl carrier protein + Palmitoyl-CoA (n-C16:0CoA)  (cytosol)
   Genes: ABNIH15_RS26670 or ABNIH15_RS31335

11. stearyl-ACP[acyl-carrier-protein] transferase, EC 2.3.1.180
   CoA + Octadecanoyl-ACP (n-C18:0ACP) <=> acyl carrier protein + Stearoyl-CoA (n-C18:0CoA)  (cytosol)
   Genes: ABNIH15_RS31335 or ABNIH15_RS26670

12. tetradecanoyl-ACP[acyl-carrier-protein] transferase, EC 2.3.1.180
   CoA + Myristoyl-ACP (n-C14:0ACP) <=> acyl carrier protein + Tetradecanoyl-CoA (n-C14:0CoA)  (cytosol)
   Genes: ABNIH15_RS26670 or ABNIH15_RS31335

13. myristoyl-1-acylglycerol-3-phosphate O-acyltransferase, EC 2.3.1.51
   1-tetradecanoyl-sn-glycerol 3-phosphate + Tetradecanoyl-CoA (n-C14:0CoA) => CoA + 1,2-ditetradecanoyl-sn-glycerol 3-phosphate  (cytosol)
   Genes: ABNIH15_RS34370 or ABNIH15_RS34140

14. CDP-diacylglycerol synthetase (n-C14:0), EC 2.7.7.41
   CTP + H+ + 1,2-ditetradecanoyl-sn-glycerol 3-phosphate => CDP-1,2-ditetradecanoylglycerol + Diphosphate  (cytosol)
   Genes: ABNIH15_RS32195

15. Phosphatidylglycerol synthase (n-C14:0), EC 2.7.8.5
   CDP-1,2-ditetradecanoylglycerol + Glycerol 3-phosphate => CMP + H+ + Phosphatidylglycerophosphate (ditetradecanoyl, n-C14:0)  (cytosol)
   Genes: ABNIH15_RS20625

16. phosphatidylglycerol phosphate phosphatase (n-C14:0), EC 3.1.3.27
   H2O + Phosphatidylglycerophosphate (ditetradecanoyl, n-C14:0) => Phosphatidylglycerol (ditetradecanoyl, n-C14:0) + phosphate  (cytosol)
   Genes: ABNIH15_RS26210

17. myristoyl-cardiolipin synthase, EC 2.7.8.-
   2 Phosphatidylglycerol (ditetradecanoyl, n-C14:0) <=> cardiolipin (tetratetradecanoyl, n-C14:0) + Glycerol  (cytosol)
   Genes: ABNIH15_RS38040 or ABNIH15_RS34365

18. palmitoyl-cardiolipin synthase, EC 2.7.8.-
   2 Phosphatidylglycerol (dihexadecanoyl, n-C16:0) <=> cardiolipin (tetrahexadecanoyl, n-C16:0) + Glycerol  (cytosol)
   Genes: ABNIH15_RS38040 or ABNIH15_RS34365

19. stearoyl-cardiolipin synthase, EC 2.7.8.-
   2 Phosphatidylglycerol (dioctadecanoyl, n-C18:0) <=> cardiolipin (tetraoctadecanoyl, n-C18:0) + Glycerol  (cytosol)
   Genes: ABNIH15_RS34365 or ABNIH15_RS38040

20. anteisopentadecanoyl-cardiolipin synthase, EC 2.7.8.-
   2 Phosphatidylglycerol (12-methyl-tetradecanoyl, anteiso-C15) <=> cardiolipin (12-methyl-tetradecanoyl, anteiso-C15) + Glycerol  (cytosol)
   Genes: ABNIH15_RS38040 or ABNIH15_RS34365

21. anteisoheptadecanoyl-cardiolipin synthase, EC 2.7.8.-
   2 Phosphatidylglycerol (14-methyl-hexadecanoyl, anteiso-C17) <=> cardiolipin (14-methyl-hexadecanoyl, anteiso-C17) + Glycerol  (cytosol)
   Genes: ABNIH15_RS38040 or ABNIH15_RS34365

22. isotetradecanoyl-cardiolipin synthase, EC 2.7.8.-
   2 Phosphatidylglycerol (12-methyltridecanoyl, iso-C14) <=> cardiolipin (12-methyl-tridecanoyl, iso-C14) + Glycerol  (cytosol)
   Genes: ABNIH15_RS38040 or ABNIH15_RS34365

23. isopentadecanoyl-cardiolipin synthase, EC 2.7.8.-
   2 Phosphatidylglycerol (13-methyltetradecanoyl, iso-C15) <=> cardiolipin (13-methyl-tetradecanoyl, iso-C15) + Glycerol  (cytosol)
   Genes: ABNIH15_RS34365 or ABNIH15_RS38040

24. isohexadecanoyl-cardiolipin synthase, EC 2.7.8.-
   2 Phosphatidylglycerol (14-methylpentadecanoyl, iso-C16) <=> cardiolipin (14-methyl-pentadecanoyl, iso-C16) + Glycerol  (cytosol)
   Genes: ABNIH15_RS38040 or ABNIH15_RS34365

25. isoheptadecanoyl-cardiolipin synthase, EC 2.7.8.-
   2 Phosphatidylglycerol (15-methyl-hexadecanoyl, iso-C17) <=> cardiolipin (15-methyl-hexadecanoyl, iso-C17) + Glycerol  (cytosol)
   Genes: ABNIH15_RS38040 or ABNIH15_RS34365

26. Glycerol Kinase, EC 2.7.1.30
   ATP + Glycerol => ADP + Glycerol 3-phosphate + H+  (cytosol)
   Genes: ABNIH15_RS31260

27. glycerol-3-phosphate acyltransferase (C12:0), EC 2.3.1.15
   Dodecanoyl-ACP (n-C12:0ACP) + Glycerol 3-phosphate => 1-acyl-sn-glycerol 3-phosphate(2-) + acyl carrier protein  (cytosol)
   Genes: ABNIH15_RS22210

28. 1-tetradecanoyl-sn-glycerol 3-phosphate O-acyltransferase (n-C12:0), EC 2.3.1.51
   1-acyl-sn-glycerol 3-phosphate(2-) + Dodecanoyl-ACP (n-C12:0ACP) => acyl carrier protein + 1,2-didodecanoyl-sn-glycerol 3-phosphate  (cytosol)
   Genes: ABNIH15_RS34370 or ABNIH15_RS34140

29. CDP-diacylglycerol synthetase (n-C12:0), EC 2.7.7.41
   CTP + H+ + 1,2-didodecanoyl-sn-glycerol 3-phosphate => CDP-1,2-didodecanoylglycerol + Diphosphate  (cytosol)
   Genes: ABNIH15_RS32195

30. Phosphatidylglycerol synthase (n-C12:0), EC 2.7.8.5
   CDP-1,2-didodecanoylglycerol + Glycerol 3-phosphate => CMP + H+ + Phosphatidylglycerophosphate (didodecanoyl, n-C12:0)  (cytosol)
   Genes: ABNIH15_RS20625

31. phosphatidylglycerol phosphate phosphatase (n-C14:0), EC 3.1.3.27
   H2O + Phosphatidylglycerophosphate (didodecanoyl, n-C12:0) => Phosphatidylglycerol (didodecanoyl, n-C12:0) + phosphate  (cytosol)
   Genes: ABNIH15_RS26210

32. Phosphatidylserine syntase (n-C12:0), EC 2.7.8.8
   CDP-1,2-didodecanoylglycerol + L-serine => CMP + H+ + phosphatidylserine (didodecanoyl, n-C12:0)  (cytosol)
   Genes: ABNIH15_RS33435

33. Phosphatidylserine decarboxylase (n-C12:0), EC 4.1.1.65
   H+ + phosphatidylserine (didodecanoyl, n-C12:0) => CO2 + phosphatidylethanolamine (didodecanoyl, n-C12:0)  (cytosol)
   Genes: ABNIH15_RS26270

34. Lysophospholipase L1 (2-acylglycerophosphotidate, n-C12:0), EC 3.1.1.5
   1-acyl-sn-glycerol 3-phosphate(2-) + H2O => laurate + Glycerol 3-phosphate + H+  (cytosol)
   Genes: ABNIH15_RS29305 or ABNIH15_RS30780 or ABNIH15_RS25195 or ABNIH15_RS31480

35. glycerol-3-phosphate acyltransferase (C14:0), EC 2.3.1.15
   Glycerol 3-phosphate + Myristoyl-ACP (n-C14:0ACP) => 1-tetradecanoyl-sn-glycerol 3-phosphate + acyl carrier protein  (cytosol)
   Genes: ABNIH15_RS22210

36. 1-tetradecanoyl-sn-glycerol 3-phosphate O-acyltransferase (n-C14:0), EC 2.3.1.51
   1-tetradecanoyl-sn-glycerol 3-phosphate + Myristoyl-ACP (n-C14:0ACP) => acyl carrier protein + 1,2-ditetradecanoyl-sn-glycerol 3-phosphate  (cytosol)
   Genes: ABNIH15_RS34370 or ABNIH15_RS34140

37. Lysophospholipase L1 (2-acylglycerophosphotidate, n-C14:0), EC 3.1.1.5
   1-tetradecanoyl-sn-glycerol 3-phosphate + H2O => Glycerol 3-phosphate + H+ + tetradecanoate (n-C14:0)  (cytosol)
   Genes: ABNIH15_RS31480 or ABNIH15_RS25195 or ABNIH15_RS30780 or ABNIH15_RS29305

38. glycerol-3-phosphate acyltransferase (C14:1), EC 2.3.1.15
   Glycerol 3-phosphate + cis-tetradec-7-enoyl-[acyl-carrier protein] (n-C14:1) => 1-tetradec-7-enoyl-sn-glycerol 3-phosphate + acyl carrier protein  (cytosol)
   Genes: ABNIH15_RS22210

39. 1-tetradec-7-enoyl-sn-glycerol 3-phosphate O-acyltransferase (n-C14:1), EC 2.3.1.51
   1-tetradec-7-enoyl-sn-glycerol 3-phosphate + cis-tetradec-7-enoyl-[acyl-carrier protein] (n-C14:1) => acyl carrier protein + 1,2-ditetradec-7-enoyl-sn-glycerol 3-phosphate  (cytosol)
   Genes: ABNIH15_RS34140 or ABNIH15_RS34370

40. CDP-diacylglycerol synthetase (n-C14:1), EC 2.7.7.41
   CTP + H+ + 1,2-ditetradec-7-enoyl-sn-glycerol 3-phosphate => CDP-1,2-ditetradec-7-enoylglycerol + Diphosphate  (cytosol)
   Genes: ABNIH15_RS32195

41. Phosphatidylglycerol synthase (n-C14:1), EC 2.7.8.5
   CDP-1,2-ditetradec-7-enoylglycerol + Glycerol 3-phosphate => CMP + H+ + Phosphatidylglycerophosphate (ditetradec-7-enoyl, n-C14:1)  (cytosol)
   Genes: ABNIH15_RS20625

42. phosphatidylglycerol phosphate phosphatase (n-C14:1), EC 3.1.3.27
   H2O + Phosphatidylglycerophosphate (ditetradec-7-enoyl, n-C14:1) => Phosphatidylglycerol (ditetradec-7-enoyl, n-C14:1) + phosphate  (cytosol)
   Genes: ABNIH15_RS26210

43. Phosphatidylserine syntase (n-C14:1), EC 2.7.8.8
   CDP-1,2-ditetradec-7-enoylglycerol + L-serine => CMP + H+ + phosphatidylserine (ditetradec-7-enoyl, n-C14:1)  (cytosol)
   Genes: ABNIH15_RS33435

44. Phosphatidylserine decarboxylase (n-C14:1), EC 4.1.1.65
   H+ + phosphatidylserine (ditetradec-7-enoyl, n-C14:1) => CO2 + phosphatidylethanolamine (ditetradec-7-enoyl, n-C14:1)  (cytosol)
   Genes: ABNIH15_RS26270

45. Lysophospholipase L1 (2-acylglycerophosphotidate, n-C14:1), EC 3.1.1.5
   1-tetradec-7-enoyl-sn-glycerol 3-phosphate + H2O => Glycerol 3-phosphate + H+ + tetradecenoate (n-C14:1)  (cytosol)
   Genes: ABNIH15_RS31480 or ABNIH15_RS25195 or ABNIH15_RS30780 or ABNIH15_RS29305

46. glycerol-3-phosphate acyltransferase (C16:0), EC 2.3.1.15
   Glycerol 3-phosphate + Palmitoyl-ACP (n-C16:0ACP) => 1-hexadecanoyl-sn-glycerol 3-phosphate + acyl carrier protein  (cytosol)
   Genes: ABNIH15_RS22210

47. palmitoyl-1-acylglycerol-3-phosphate O-acyltransferase, EC 2.3.1.51
   1-hexadecanoyl-sn-glycerol 3-phosphate + Palmitoyl-CoA (n-C16:0CoA) => CoA + 1,2-dihexadecanoyl-sn-glycerol 3-phosphate  (cytosol)
   Genes: ABNIH15_RS34140 or ABNIH15_RS34370

48. CDP-diacylglycerol synthetase (n-C16:0), EC 2.7.7.41
   CTP + H+ + 1,2-dihexadecanoyl-sn-glycerol 3-phosphate => CDP-1,2-dihexadecanoylglycerol + Diphosphate  (cytosol)
   Genes: ABNIH15_RS32195

49. Phosphatidylglycerol synthase (n-C16:0), EC 2.7.8.5
   CDP-1,2-dihexadecanoylglycerol + Glycerol 3-phosphate => CMP + H+ + Phosphatidylglycerophosphate (dihexadecanoyl, n-C16:0)  (cytosol)
   Genes: ABNIH15_RS20625

50. phosphatidylglycerol phosphate phosphatase (n-C16:0), EC 3.1.3.27
   H2O + Phosphatidylglycerophosphate (dihexadecanoyl, n-C16:0) => Phosphatidylglycerol (dihexadecanoyl, n-C16:0) + phosphate  (cytosol)
   Genes: ABNIH15_RS26210

51. Phosphatidylserine syntase (n-C16:0), EC 2.7.8.8
   CDP-1,2-dihexadecanoylglycerol + L-serine => CMP + H+ + phosphatidylserine (dihexadecanoyl, n-C16:0)  (cytosol)
   Genes: ABNIH15_RS33435

52. Phosphatidylserine decarboxylase (n-C16:0), EC 4.1.1.65
   H+ + phosphatidylserine (dihexadecanoyl, n-C16:0) => CO2 + phosphatidylethanolamine (dihexadecanoyl, n-C16:0)  (cytosol)
   Genes: ABNIH15_RS26270

53. 1-hexadecanoyl-sn-glycerol 3-phosphate O-acyltransferase (n-C16:0), EC 2.3.1.51
   1-hexadecanoyl-sn-glycerol 3-phosphate + Palmitoyl-ACP (n-C16:0ACP) => acyl carrier protein + 1,2-dihexadecanoyl-sn-glycerol 3-phosphate  (cytosol)
   Genes: ABNIH15_RS34140 or ABNIH15_RS34370

54. Lysophospholipase L1 (2-acylglycerophosphotidate, n-C16:0), EC 3.1.1.5
   1-hexadecanoyl-sn-glycerol 3-phosphate + H2O => Glycerol 3-phosphate + H+ + Hexadecanoate (n-C16:0)  (cytosol)
   Genes: ABNIH15_RS29305 or ABNIH15_RS30780 or ABNIH15_RS25195 or ABNIH15_RS31480

55. glycerol-3-phosphate acyltransferase (C16:1), EC 2.3.1.15
   Glycerol 3-phosphate + cis-hexadec-9-enoyl-[acyl-carrier protein] (n-C16:1) => 1-hexadec-9-enoyl-sn-glycerol 3-phosphate + acyl carrier protein  (cytosol)
   Genes: ABNIH15_RS22210

56. 1-hexadec-7-enoyl-sn-glycerol 3-phosphate O-acyltransferase (n-C16:1), EC 2.3.1.51
   1-hexadec-9-enoyl-sn-glycerol 3-phosphate + cis-hexadec-9-enoyl-[acyl-carrier protein] (n-C16:1) => acyl carrier protein + 1,2-dihexadec-9-enoyl-sn-glycerol 3-phosphate  (cytosol)
   Genes: ABNIH15_RS34370 or ABNIH15_RS34140

57. CDP-diacylglycerol synthetase (n-C16:1), EC 2.7.7.41
   CTP + H+ + 1,2-dihexadec-9-enoyl-sn-glycerol 3-phosphate => CDP-1,2-dihexadec-9-enoylglycerol + Diphosphate  (cytosol)
   Genes: ABNIH15_RS32195

58. Phosphatidylglycerol synthase (n-C16:1), EC 2.7.8.5
   CDP-1,2-dihexadec-9-enoylglycerol + Glycerol 3-phosphate => CMP + H+ + Phosphatidylglycerophosphate (dihexadec-9-enoyl, n-C16:1)  (cytosol)
   Genes: ABNIH15_RS20625

59. phosphatidylglycerol phosphate phosphatase (n-C16:1), EC 3.1.3.27
   H2O + Phosphatidylglycerophosphate (dihexadec-9-enoyl, n-C16:1) => Phosphatidylglycerol (dihexadec-9-enoyl, n-C16:1) + phosphate  (cytosol)
   Genes: ABNIH15_RS26210

60. Phosphatidylserine syntase (n-C16:1), EC 2.7.8.8
   CDP-1,2-dihexadec-9-enoylglycerol + L-serine => CMP + H+ + phosphatidylserine (dihexadec-9-enoyl, n-C16:1)  (cytosol)
   Genes: ABNIH15_RS33435

61. Phosphatidylserine decarboxylase (n-C16:1), EC 4.1.1.65
   H+ + phosphatidylserine (dihexadec-9-enoyl, n-C16:1) => CO2 + phosphatidylethanolamine (dihexadec-9enoyl, n-C16:1)  (cytosol)
   Genes: ABNIH15_RS26270

62. Lysophospholipase L1 (2-acylglycerophosphotidate, n-C16:1), EC 3.1.1.5
   1-hexadec-9-enoyl-sn-glycerol 3-phosphate + H2O => Glycerol 3-phosphate + H+ + Hexadecenoate (n-C16:1)  (cytosol)
   Genes: ABNIH15_RS31480 or ABNIH15_RS25195 or ABNIH15_RS30780 or ABNIH15_RS29305

63. glycerol-3-phosphate acyltransferase (C18:0), EC 2.3.1.15
   Glycerol 3-phosphate + Octadecanoyl-ACP (n-C18:0ACP) => 1-octadecanoyl-sn-glycerol 3-phosphate + acyl carrier protein  (cytosol)
   Genes: ABNIH15_RS22210

64. stearoyl-1-acylglycerol-3-phosphate O-acyltransferase, EC 2.3.1.51
   1-octadecanoyl-sn-glycerol 3-phosphate + Stearoyl-CoA (n-C18:0CoA) => CoA + 1,2-dioctadecanoyl-sn-glycerol 3-phosphate  (cytosol)
   Genes: ABNIH15_RS34370 or ABNIH15_RS34140

65. CDP-diacylglycerol synthetase (n-C18:0), EC 2.7.7.41
   CTP + H+ + 1,2-dioctadecanoyl-sn-glycerol 3-phosphate => CDP-1,2-dioctadecanoylglycerol + Diphosphate  (cytosol)
   Genes: ABNIH15_RS32195

66. Phosphatidylglycerol synthase (n-C18:0), EC 2.7.8.5
   CDP-1,2-dioctadecanoylglycerol + Glycerol 3-phosphate => CMP + H+ + Phosphatidylglycerophosphate (dioctadecanoyl, n-C18:0)  (cytosol)
   Genes: ABNIH15_RS20625

67. phosphatidylglycerol phosphate phosphatase (n-C18:0), EC 3.1.3.27
   H2O + Phosphatidylglycerophosphate (dioctadecanoyl, n-C18:0) => Phosphatidylglycerol (dioctadecanoyl, n-C18:0) + phosphate  (cytosol)
   Genes: ABNIH15_RS26210

68. Phosphatidylserine syntase (n-C18:0), EC 2.7.8.8
   CDP-1,2-dioctadecanoylglycerol + L-serine => CMP + H+ + phosphatidylserine (dioctadecanoyl, n-C18:0)  (cytosol)
   Genes: ABNIH15_RS33435

69. Phosphatidylserine decarboxylase (n-C18:0), EC 4.1.1.65
   H+ + phosphatidylserine (dioctadecanoyl, n-C18:0) => CO2 + phosphatidylethanolamine (dioctadecanoyl, n-C18:0)  (cytosol)
   Genes: ABNIH15_RS26270

70. 1-octadecanoyl-sn-glycerol 3-phosphate O-acyltransferase (n-C18:0), EC 2.3.1.51
   1-octadecanoyl-sn-glycerol 3-phosphate + Octadecanoyl-ACP (n-C18:0ACP) => acyl carrier protein + 1,2-dioctadecanoyl-sn-glycerol 3-phosphate  (cytosol)
   Genes: ABNIH15_RS34370 or ABNIH15_RS34140

71. Lysophospholipase L1 (2-acylglycerophosphotidate, n-C18:0), EC 3.1.1.5
   1-octadecanoyl-sn-glycerol 3-phosphate + H2O => Glycerol 3-phosphate + H+ + octadecanoate (n-C18:0)  (cytosol)
   Genes: ABNIH15_RS30780 or ABNIH15_RS29305 or ABNIH15_RS31480 or ABNIH15_RS25195

72. glycerol-3-phosphate acyltransferase (C18:1), EC 2.3.1.15
   Glycerol 3-phosphate + cis-octadec-11-enoyl-[acyl-carrier protein] (n-C18:1) => 1-octadec-11-enoyl-sn-glycerol 3-phosphate + acyl carrier protein  (cytosol)
   Genes: ABNIH15_RS22210

73. 1-octadec-7-enoyl-sn-glycerol 3-phosphate O-acyltransferase (n-C18:1), EC 2.3.1.51
   1-octadec-11-enoyl-sn-glycerol 3-phosphate + cis-octadec-11-enoyl-[acyl-carrier protein] (n-C18:1) => acyl carrier protein + 1,2-dioctadec-11-enoyl-sn-glycerol 3-phosphate  (cytosol)
   Genes: ABNIH15_RS34140 or ABNIH15_RS34370

74. CDP-diacylglycerol synthetase (n-C18:1), EC 2.7.7.41
   CTP + H+ + 1,2-dioctadec-11-enoyl-sn-glycerol 3-phosphate => CDP-1,2-dioctadec-11-enoylglycerol + Diphosphate  (cytosol)
   Genes: ABNIH15_RS32195

75. Phosphatidylglycerol synthase (n-C18:1), EC 2.7.8.5
   CDP-1,2-dioctadec-11-enoylglycerol + Glycerol 3-phosphate => CMP + H+ + Phosphatidylglycerophosphate (dioctadec-11-enoyl, n-C18:1)  (cytosol)
   Genes: ABNIH15_RS20625

76. phosphatidylglycerol phosphate phosphatase (n-C18:1), EC 3.1.3.27
   H2O + Phosphatidylglycerophosphate (dioctadec-11-enoyl, n-C18:1) => Phosphatidylglycerol (dioctadec-11-enoyl, n-C18:1) + phosphate  (cytosol)
   Genes: ABNIH15_RS26210

77. Phosphatidylserine syntase (n-C18:1), EC 2.7.8.8
   CDP-1,2-dioctadec-11-enoylglycerol + L-serine => CMP + H+ + phosphatidylserine (dioctadec-11-enoyl, n-C18:1)  (cytosol)
   Genes: ABNIH15_RS33435

78. Phosphatidylserine decarboxylase (n-C18:1), EC 4.1.1.65
   H+ + phosphatidylserine (dioctadec-11-enoyl, n-C18:1) => CO2 + phosphatidylethanolamine (dioctadec-11-enoyl, n-C18:1)  (cytosol)
   Genes: ABNIH15_RS26270

79. Lysophospholipase L1 (2-acylglycerophosphotidate, n-C18:1), EC 3.1.1.5
   1-octadec-11-enoyl-sn-glycerol 3-phosphate + H2O => Glycerol 3-phosphate + H+ + octadecenoate (n-C18:1)  (cytosol)
   Genes: ABNIH15_RS30780 or ABNIH15_RS29305 or ABNIH15_RS31480 or ABNIH15_RS25195

80. anteisopentadecanoyl-glycerol-3-phosphate O-acyltransferase, EC 2.3.1.15
   fa4coa,Anteiso-C15:0 CoA Anteisopentadecanoyl-CoA + Glycerol 3-phosphate + H+ => 1-anteisopentadecanoyl-sn-glycerol 3-phosphate (12-methyl-tetradecanoyl, anteiso-C15) + CoA  (cytosol)
   Genes: ABNIH15_RS22210

81. anteisopentadecanoyl-1-acylglycerol-3-phosphate O-acyltransferase, EC 2.3.1.51
   1-anteisopentadecanoyl-sn-glycerol 3-phosphate (12-methyl-tetradecanoyl, anteiso-C15) + fa4coa,Anteiso-C15:0 CoA Anteisopentadecanoyl-CoA => CoA + H+ + 1,2-dianteisopentadecanoyl-sn-glycerol 3-phosphate (12-methyl-tetradecanoyl, anteiso-C15)  (cytosol)
   Genes: ABNIH15_RS34370 or ABNIH15_RS34140

82. anteisopentadecanoyl-phosphatidate cytidylyltransferase, EC 2.7.7.41
   CTP + H+ + 1,2-dianteisopentadecanoyl-sn-glycerol 3-phosphate (12-methyl-tetradecanoyl, anteiso-C15) => CDP-1,2-dianteisopentadecanoylglycerol (12-methyl-tetradecanoyl, anteiso-C15) + Diphosphate  (cytosol)
   Genes: ABNIH15_RS32195

83. anteisopentadecanoyl-CDPdiacylglycerolsn-glycerol-3-phosphate 3-phosphatidyltransferase, EC 2.7.8.5
   CDP-1,2-dianteisopentadecanoylglycerol (12-methyl-tetradecanoyl, anteiso-C15) + Glycerol 3-phosphate => CMP + H+ + Phosphatidylglycerophosphate (12-methyl-tetradecanoyl, anteiso-C15)  (cytosol)
   Genes: ABNIH15_RS20625

84. anteisopentadecanoyl-Phosphatidylglycerophosphate phosphohydrolase, EC 3.1.3.27
   H2O + Phosphatidylglycerophosphate (12-methyl-tetradecanoyl, anteiso-C15) => Phosphatidylglycerol (12-methyl-tetradecanoyl, anteiso-C15) + phosphate  (cytosol)
   Genes: ABNIH15_RS26210

85. anteisopentadecanoyl-CDPdiacylglycerol-serine O-phosphatidyltransferase, EC 2.7.8.8
   CDP-1,2-dianteisopentadecanoylglycerol (12-methyl-tetradecanoyl, anteiso-C15) + L-serine => CMP + H+ + Phosphatidylserine (12-methyl-tetradecanoyl, anteiso-C15)  (cytosol)
   Genes: ABNIH15_RS33435

86. anteisopentadecanoyl-phosphatidylserine decarboxylase, EC 4.1.1.65
   H+ + Phosphatidylserine (12-methyl-tetradecanoyl, anteiso-C15) => CO2 + Phosphatidylethanolamine (12-methyl-tetradecanoyl, anteiso-C15)  (cytosol)
   Genes: ABNIH15_RS26270

87. anteisoheptadecanoyl-glycerol-3-phosphate O-acyltransferase, EC 2.3.1.15
   fa12coa,Anteiso-C17:0 CoA Anteisoheptadecanoyl-CoA + Glycerol 3-phosphate => 1-anteisoheptadecanoyl-sn-glycerol 3-phosphate (14-methyl-hexadecanoyl, anteiso-C17) + CoA  (cytosol)
   Genes: ABNIH15_RS22210

88. anteisoheptadecanoyl-1-acylglycerol-3-phosphate O-acyltransferase, EC 2.3.1.51
   1-anteisoheptadecanoyl-sn-glycerol 3-phosphate (14-methyl-hexadecanoyl, anteiso-C17) + fa12coa,Anteiso-C17:0 CoA Anteisoheptadecanoyl-CoA => CoA + 1,2-dianteisoheptadecanoyl-sn-glycerol 3-phosphate (14-methyl-hexadecanoyl, anteiso-C17)  (cytosol)
   Genes: ABNIH15_RS34370 or ABNIH15_RS34140

89. anteisoheptadecanoyl-phosphatidate cytidylyltransferase, EC 2.7.7.41
   CTP + H+ + 1,2-dianteisoheptadecanoyl-sn-glycerol 3-phosphate (14-methyl-hexadecanoyl, anteiso-C17) => CDP-1,2-dianteisoheptadecanoylglycerol (14-methyl-hexadecanoyl, anteiso-C17) + Diphosphate  (cytosol)
   Genes: ABNIH15_RS32195

90. anteisoheptadecanoyl-CDPdiacylglycerolsn-glycerol-3-phosphate 3-phosphatidyltransferase, EC 2.7.8.5
   CDP-1,2-dianteisoheptadecanoylglycerol (14-methyl-hexadecanoyl, anteiso-C17) + Glycerol 3-phosphate => CMP + H+ + Phosphatidylglycerophosphate (14-methyl-hexadecanoyl, anteiso-C17)  (cytosol)
   Genes: ABNIH15_RS20625

91. anteisoheptadecanoyl-Phosphatidylglycerophosphate phosphohydrolase, EC 3.1.3.27
   H2O + Phosphatidylglycerophosphate (14-methyl-hexadecanoyl, anteiso-C17) => Phosphatidylglycerol (14-methyl-hexadecanoyl, anteiso-C17) + phosphate  (cytosol)
   Genes: ABNIH15_RS26210

92. anteisoheptadecanoyl-CDPdiacylglycerol-serine O-phosphatidyltransferase, EC 2.7.8.8
   CDP-1,2-dianteisoheptadecanoylglycerol (14-methyl-hexadecanoyl, anteiso-C17) + L-serine => CMP + H+ + Phosphatidylserine (14-methyl-hexadecanoyl, anteiso-C17)  (cytosol)
   Genes: ABNIH15_RS33435

93. anteisoheptadecanoyl-phosphatidylserine decarboxylase, EC 4.1.1.65
   H+ + Phosphatidylserine (14-methyl-hexadecanoyl, anteiso-C17) => CO2 + Phosphatidylethanolamine (14-methyl-hexadecanoyl, anteiso-C17)  (cytosol)
   Genes: ABNIH15_RS26270

94. isotetradecanoyl-glycerol-3-phosphate O-acyltransferase, EC 2.3.1.15
   Glycerol 3-phosphate + H+ + fa1coa,Iso-C14:0 CoA Isotetradecanoyl-CoA => 1-isotetradecanoyl-sn-glycerol 3-phosphate (12-methyl-tridecanoyl, iso-C14) + CoA  (cytosol)
   Genes: ABNIH15_RS22210

95. isotetradecanoyl-1-acylglycerol-3-phosphate O-acyltransferase, EC 2.3.1.51
   1-isotetradecanoyl-sn-glycerol 3-phosphate (12-methyl-tridecanoyl, iso-C14) + fa1coa,Iso-C14:0 CoA Isotetradecanoyl-CoA => CoA + H+ + 1,2-diisotetradecanoyl-sn-glycerol 3-phosphate (12-methyl-tridecanoyl, iso-C14)  (cytosol)
   Genes: ABNIH15_RS34140 or ABNIH15_RS34370